One subsystem of Lactobacillus suebicus DSM 5007 = KCTC 3549 (Tjmoutinho/Lactobacillus), a genome-scale metabolic model of Paucilactobacillus suebicus DSM 5007 = KCTC 3549: 6 reactions and 5 genes.
The model file names no subsystems; reactions are grouped by the subsystem or pathway that their identifiers have in BiGG, VMH, KEGG or MetaCyc, so a group may be only a fragment of its pathway.

1. (S)-malate hydro-lyase (fumarate-forming), EC 4.2.1.2
   L-Malate <=> H2O + Fumarate  (cytosol)
   Genes: 1423807_._3_._peg_._2303

2. Isocitrate:NADP+ oxidoreductase (decarboxylating), EC 1.1.1.42
   NADP + Isocitrate <=> NADPH + H+ + Oxalosuccinate  (cytosol)
   Genes: 1423807_._3_._peg_._110

3. oxalosuccinate carboxy-lyase (2-oxoglutarate-forming), EC 1.1.1.42, 4.1.1.-
   H+ + Oxalosuccinate => CO2 + 2-Oxoglutarate  (cytosol)
   Genes: 1423807_._3_._peg_._110

4. isocitrate hydro-lyase (cis-aconitate-forming), EC 4.2.1.3
   Isocitrate <=> H2O + cis-Aconitate  (cytosol)
   Genes: 1423807_._3_._peg_._112

5. citrate hydro-lyase (cis-aconitate-forming), EC 4.2.1.3, 4.2.1.4
   Citrate <=> H2O + cis-Aconitate  (cytosol)
   Genes: 1423807_._3_._peg_._112

6. acetyl-CoA:oxaloacetate C-acetyltransferase (thioester-hydrolysing), EC 2.3.3.1, 2.3.3.16, 2.3.3.3
   H2O + Acetyl-CoA + Oxaloacetate => CoA + H+ + Citrate  (cytosol)
   Genes: 1423807_._3_._peg_._111 or 1423807_._3_._peg_._1742

Subsystem: Citrate cycle (TCA cycle)